Lipoic acid metabolism in Pseudomonas fulva (strain 12-X)
Subsystem of Path2Models BMID000000141658, a genome-scale metabolic model of Pseudomonas fulva (strain 12-X). It holds 4 reactions and 2 genes.
The model assigns no subsystems; reactions are grouped by the KEGG pathway of their KEGG reaction, so a group may be only a fragment of its pathway. Arrows are two-way because the pipeline did not curate directions.

1. protein N6-(octanoyl)lysine:sulfur sulfurtransferase, EC 2.8.1.8
   2 5'-deoxyadenosine + 2 L-methionine zwitterion + a [lipoyl-carrier protein] N6-lipoyl-L-lysine ⇌ 2 S-adenosyl-L-methionine + Protein N6-(octanoyl)lysine + 2 a sulfur acceptor  (intracellular)
   Genes: Psefu_3619

2. octanoyl-[acp]:protein N6-octanoyltransferase, EC 2.3.1.181
   apoprotein + octanoyl-[acyl-carrier protein] ⇌ Protein N6-(octanoyl)lysine + holo-[acyl-carrier protein]  (intracellular)
   Genes: Psefu_3620

3. lipoyl-[acp]:protein N6-lipoyltransferase, EC 2.3.1.181
   holo-[acyl-carrier protein] + a [lipoyl-carrier protein] N6-lipoyl-L-lysine ⇌ Lipoyl-[acp] + apoprotein  (intracellular)
   Genes: Psefu_3620

4. octanoyl-[acp]:sulfur sulfurtransferase, EC 2.8.1.8
   2 5'-deoxyadenosine + 2 L-methionine zwitterion + Lipoyl-[acp] ⇌ 2 S-adenosyl-L-methionine + 2 a sulfur acceptor + octanoyl-[acyl-carrier protein]  (intracellular)
   Genes: Psefu_3619

Genes: Psefu_3619, Psefu_3620